Organism: Neisseria flavescens SK114
Category: Metabolite Pathway / Metabolic
Propagated by homology from SMP0000853

## Summary
The biosynthesis of glutathione starts with the introduction of L-glutamic acid through either a glutamate:sodium symporter, glutamate / aspartate : H+ symporter GltP or a glutamate / aspartate ABC transporter. Once in the cytoplasm, L-glutamice acid reacts with L-cysteine through an ATP glutamate-cysteine ligase resulting in gamma-glutamylcysteine. This compound reacts which Glycine through an ATP driven glutathione synthetase thus catabolizing Glutathione. This compound is metabolized through a spontaneous reaction with an oxidized glutaredoxin resulting in a reduced glutaredoxin and an oxidized glutathione. This compound is reduced by a NADPH glutathione reductase resulting in a glutathione. Glutathione can then be degraded into various different glutathione containing compounds by reacting with a napthalene or Bromobenzene-2,3-oxide through a glutathione S-transferase.

Pathway: Glutathione Metabolism (SMP0406352)